Gut microbiome atlas model msp_1808: Butanoate metabolism
Organism: Prevotella veroralis (metagenomic species pangenome msp_1808)
6 reactions.
The model file names no subsystems; reactions are grouped by the subsystem or pathway that their identifiers have in BiGG, VMH, KEGG or MetaCyc, so a group may be only a fragment of its pathway.

1. Butanoyl-CoA:orthophosphate butanoyltransferase, EC 2.3.1.19
   Phosphate + H+ + Butyryl-CoA ⇌ CoA + Butanoylphosphate  (cytosol)

2. ATP:butyrate 1-phosphotransferase, EC 2.7.2.7
   ADP + Butanoylphosphate → ATP + H+ + Butyrate  (cytosol)

3. 4-Hydroxybutanoate:NAD+ oxidoreductase, EC 1.1.1.61
   NADH + H+ + 4-Oxobutanoate → NAD + 4-Hydroxybutanoate  (cytosol)

4. acetyl-CoA: 4-hydroxybutanoate CoA transferase, EC 2.8.3.-
   Acetyl-CoA + 4-Hydroxybutanoate ⇌ Acetate + 4-Hydroxybutyryl-CoA  (cytosol)

5. 4-hydroxybutyryl-CoA dehydratase, EC 4.2.1.120
   4-Hydroxybutyryl-CoA ⇌ H2O + 3-Butenoyl-CoA  (cytosol)

6. Vinylacetyl-CoA delta3-delta2-isomerase, EC 5.3.3.3
   3-Butenoyl-CoA ⇌ Crotonyl-CoA  (cytosol)